Alanine, aspartate and glutamate metabolism in Companilactobacillus tucceti
Subsystem of Lactobacillus tucceti DSM 20183 (Tjmoutinho/Lactobacillus), a genome-scale metabolic model of Companilactobacillus tucceti. It holds 12 reactions and 17 genes.
The model file names no subsystems; reactions are grouped by the subsystem or pathway that their identifiers have in BiGG, VMH, KEGG or MetaCyc, so a group may be only a fragment of its pathway.

reaction | equation | compartment | EC | gene rule | PMID
Succinate-semialdehyde:NADP+ oxidoreductase | H2O + NADP + 4-Oxobutanoate → NADPH + Succinate + 2 H+ | cytosol | 1.2.1.16, 1.2.1.79 | 1423811_._3_._peg_._618 or 1423811_._3_._peg_._921 | -
N-Acetyl-L-aspartate amidohydrolase | H2O + N-Acetyl-L-aspartate ⇌ Acetate + L-Aspartate | cytosol | 3.5.1.15 | 1423811_._3_._peg_._689 | -
L-aspartate:L-glutamine amido-ligase (AMP-forming) | H2O + ATP + L-Aspartate + L-Glutamine → PPi + AMP + L-Glutamate + 2 H+ + L-Asparagine | cytosol | 6.3.5.4 | 1423811_._3_._peg_._1249 | -
L-Glutamate:ammonia ligase (ADP-forming) | ATP + NH3 + L-Glutamate → ADP + Phosphate + L-Glutamine + H+ | cytosol | 6.3.1.2 | 1423811_._3_._peg_._1271 | -
L-Glutamate:NADP+ oxidoreductase (deaminating) | H2O + NADP + L-Glutamate ⇌ NADPH + NH3 + 2-Oxoglutarate + H+ | cytosol | 1.4.1.3, 1.4.1.4 | 1423811_._3_._peg_._1702 | -
L-Aspartate:2-oxoglutarate aminotransferase | 2-Oxoglutarate + L-Aspartate ⇌ L-Glutamate + Oxaloacetate | cytosol | 2.6.1.1 | 1423811_._3_._peg_._1240 or 1423811_._3_._peg_._1260 or 1423811_._3_._peg_._1302 or 1423811_._3_._peg_._1303 or 1423811_._3_._peg_._1627 | -
L-Aspartate:ammonia ligase (AMP-forming) | ATP + NH3 + L-Aspartate → PPi + AMP + 2 H+ + L-Asparagine | cytosol | 6.3.1.1, 6.3.5.4 | 1423811_._3_._peg_._1238 | -
L-Citrulline:L-aspartate ligase (AMP-forming) | ATP + L-Aspartate + Citrulline ⇌ PPi + AMP + 2 H+ + L-Argininosuccinate | cytosol | 6.3.4.5 | 1423811_._3_._peg_._1315 | -
2-(Nomega-L-arginino)succinate arginine-lyase (fumarate-forming) | L-Argininosuccinate ⇌ L-Arginine + Fumarate | cytosol | 4.3.2.1 | 1423811_._3_._peg_._1314 | -
Succinate-semialdehyde:NAD+ oxidoreductase | H2O + NAD + 4-Oxobutanoate → NADH + Succinate + 2 H+ | cytosol | 1.2.1.16, 1.2.1.24 | 1423811_._3_._peg_._618 or 1423811_._3_._peg_._921 | -
Carbon-dioxide:ammonia ligase (ADP-forming,carbamate-phosphorylating) | H2O + 2 ATP + CO2 + NH3 ⇌ 2 ADP + Phosphate + 3 H+ + Carbamoylphosphate | cytosol | 6.3.4.16, 6.3.4.16- | 1423811_._3_._peg_._1696 | -
L-Alanine:NAD+ oxidoreductase (deaminating) | H2O + NAD + L-Alanine ⇌ NADH + NH3 + Pyruvate + H+ | cytosol | 1.4.1.1 | 1423811_._3_._peg_._1346 or 1423811_._3_._peg_._1412 | -

Genes: 1423811_._3_._peg_._618, 1423811_._3_._peg_._921, 1423811_._3_._peg_._1249, 1423811_._3_._peg_._1314, 1423811_._3_._peg_._689, 1423811_._3_._peg_._1238, 1423811_._3_._peg_._1271, 1423811_._3_._peg_._1696, 1423811_._3_._peg_._1702, 1423811_._3_._peg_._1346, 1423811_._3_._peg_._1412, 1423811_._3_._peg_._1240, 1423811_._3_._peg_._1260, 1423811_._3_._peg_._1302, 1423811_._3_._peg_._1303, 1423811_._3_._peg_._1627, 1423811_._3_._peg_._1315